GramPositive.modeltemplate (Tjmoutinho/Lactobacillus): Cysteine and methionine metabolism
Organism: Lactiplantibacillus plantarum WCFS1
12 reactions and 10 genes.
The model file names no subsystems; reactions are grouped by the subsystem or pathway that their identifiers have in BiGG, VMH, KEGG or MetaCyc, so a group may be only a fragment of its pathway.

- H2S + O-Acetyl-L-serine => Acetate + L-Cysteine in the cytosol. O3-acetyl-L-serine:hydrogen-sulfide 2-amino-2-carboxyethyltransferase (EC 2.5.1.47, 2.5.1.65), encoded by fig|220668.9.peg.212.
- L-Cysteine + O-Acetyl-L-homoserine <=> Acetate + H+ + Cystathionine in the cytosol. O-Acetyl-L-homoserine succinate-lyase (adding cysteine) (EC 2.5.1.48), encoded by 220668_._9_._peg_._2209.
- Acetyl-CoA + L-Homoserine => CoA + O-Acetyl-L-homoserine in the cytosol. Acetyl-CoA:L-homoserine O-acetyltransferase (EC 2.3.1.31), encoded by 220668_._9_._peg_._437.
- H2S2O3 + O-Acetyl-L-homoserine + trdrd => Acetate + H+ + Sulfite + Homocysteine + trdox in the cytosol. O-acetyl-L-homoserine acetate-lyase (L-homocysteine forming), encoded by 220668_._9_._peg_._2133.
- S-Adenosyl-L-methionine + Homocysteine => S-Adenosyl-homocysteine + L-Methionine + H+ in the cytosol. S-Adenosyl-L-methionine:L-homocysteine S-methyltransferase (EC 2.1.1.10), encoded by 220668_._9_._peg_._1098.
- H2O + S-Adenosyl-homocysteine <=> Homocysteine + Adenosine in the cytosol. S-Adenosyl-L-homocysteine hydrolase (EC 3.3.1.1), encoded by 220668_._9_._peg_._1400.
- Homocysteine + 5-Methyltetrahydropteroyltri-L-glutamate <=> L-Methionine + Tetrahydropteroyltri-L-glutamate in the cytosol. 5-Methyltetrahydropteroyltri-L-glutamate:L-homocysteine S-methyltransferase (EC 2.1.1.14), encoded by 220668_._9_._peg_._1155 or 220668_._9_._peg_._1563.
- H2O + ATP + L-Methionine => Phosphate + PPi + S-Adenosyl-L-methionine + H+ in the cytosol. ATP:L-methionine S-adenosyltransferase (EC 2.5.1.6), encoded by 220668_._9_._peg_._1101.
- H2S + O-Acetyl-L-homoserine => Acetate + Homocysteine in the cytosol. O-acetyl-L-homoserine:hydrogen sulfide S-(3-amino-3-carboxypropyl)transferase (EC 2.5.1.49, 4.2.99.10), encoded by 220668_._9_._peg_._2133.
- Succinyl-CoA + L-Homoserine => CoA + O-Succinyl-L-homoserine in the cytosol. Succinyl-CoA:L-homoserine O-succinyltransferase (EC 2.3.1.46), encoded by 220668_._9_._peg_._2134.
- H2S + O-Succinyl-L-homoserine => Succinate + Homocysteine in the cytosol. O4-succinyl-L-homoserine:hydrogen sulfide S-(3-amino-3-carboxypropyl)transferase (EC 2.5.1.-, 2.5.1.48), encoded by 220668_._9_._peg_._2133.
- H2O + O-Succinyl-L-homoserine => NH3 + Succinate + H+ + 2-Oxobutyrate in the cytosol. O-Succinyl-L-homoserine succinate-lyase (deaminating; 2-oxobutanoate-forming) (EC 2.5.1.48, 4.3.1.-), encoded by 220668_._9_._peg_._2209.

Genes: fig|220668.9.peg.212, 220668_._9_._peg_._1098, 220668_._9_._peg_._2133, 220668_._9_._peg_._1155, 220668_._9_._peg_._1563, 220668_._9_._peg_._1101, 220668_._9_._peg_._2209, 220668_._9_._peg_._437, 220668_._9_._peg_._1400, 220668_._9_._peg_._2134